Arginine and proline metabolism in Bacteroidales bacterium UBA6360
Subsystem of 1950683.0 (lanl/friendlyNets), a genome-scale metabolic model of Bacteroidales bacterium UBA6360. It holds 18 reactions and 11 genes.
The model file names no subsystems; reactions are grouped by the subsystem or pathway that their identifiers have in BiGG, VMH, KEGG or MetaCyc, so a group may be only a fragment of its pathway.

reaction | equation | compartment | EC | gene rule | PMID
rxn00179_c0: ATP:L-glutamate 5-phosphotransferase | L-Glutamate + ATP → L-Glutamyl 5-phosphate + ADP | cytosol | 2.7.2.11 | MDA3822493.1 | -
rxn02373_c0: L-glutamate-5-semialdehyde:NADP+ 5-oxidoreductase (phosphorylating) | NADPH + H+ + L-Glutamyl 5-phosphate → L-Glutamate5-semialdehyde + NADP + Phosphate | cytosol | 1.2.1.41 | MDA3821546.1 or MDA3824273.1 | -
rxn02374_c0: L-glutamate 5-semialdehyde dehydratase (spontaneous) | L-Glutamate5-semialdehyde → H2O + H+ + 1-Pyrroline-5-carboxylate | cytosol | - | - | -
rxn00931_c0: L-Proline:NADP+ 5-oxidoreductase | NADP + L-Proline ⇌ 1-Pyrroline-5-carboxylate + NADPH + 2 H+ | cytosol | 1.5.1.2 | MDA3822490.1 | -
rxn00929_c0: L-Proline:NAD+ 5-oxidoreductase | NAD + L-Proline ⇌ NADH + 2 H+ + 1-Pyrroline-5-carboxylate | cytosol | 1.5.1.2 | MDA3822490.1 | -
rxn00467_c0: L-Ornithine:2-oxo-acid aminotransferase | L-Glutamate + L-Glutamate5-semialdehyde → 2-Oxoglutarate + Ornithine | cytosol | 2.6.1.13 | - | -
rxn00471_c0: L-ornithine ammonia-lyase (cyclizing; L-proline-forming) | Ornithine → NH3 + L-Proline | cytosol | 4.3.1.12 | MDA3823944.1 | -
rxn00469_c0: N2-Acetyl-L-ornithine amidohydrolase | N-Acetylornithine + H2O ⇌ Acetate + Ornithine | cytosol | 3.5.1.14, 3.5.1.16 | MDA3823618.1 | -
rxn15972_c0: N-acetyl-L-citrulline amidohydrolase | N-Acetyl-L-citrulline + H2O ⇌ Acetate + Citrulline | cytosol | 3.5.1.16 | MDA3823618.1 | -
rxn00470_c0: L-ornithine carboxy-lyase (putrescine-forming) | Ornithine + H+ → CO2 + Putrescine | cytosol | 4.1.1.17 | - | -
rxn15947_c0: carboxyspermidine:NADP+ oxidoreductase | NADPH + H+ + Putrescine + L-Aspartate4-semialdehyde → H2O + NADP + (2S)-2-amino-5-[(3-aminopropyl)amino]pentanoate | cytosol | 1.5.1.-, 1.5.1.43 | - | -
rxn15949_c0: carboxyspermidine carboxy-lyase (spermidine-forming) | (2S)-2-amino-5-[(3-aminopropyl)amino]pentanoate + H+ → CO2 + Spermidine | cytosol | 4.1.1.-, 4.1.1.96 | - | -
rxn00192_c0: Acetyl-CoA:L-glutamate N-acetyltransferase | Acetyl-CoA + L-Glutamate → N-Acetyl-L-glutamate + CoA + H+ | cytosol | 2.3.1.1 | MDA3822043.1 | -
rxn00395_c0: L-Arginine iminohydrolase | H2O + L-Arginine → Citrulline + NH3 | cytosol | 3.5.3.6 | MDA3823961.1 | -
rxn00405_c0: L-arginine carboxy-lyase (agmatine-forming) | L-Arginine + H+ → Agmatine + CO2 | cytosol | 4.1.1.19 | MDA3822451.1 | -
rxn00858_c0: Agmatine amidinohydrolase | H2O + Agmatine → Urea + Putrescine | cytosol | 3.5.3.11 | MDA3822452.1 | -
rxn01459_c0: 4-Aminobutyraldehyde:NAD+ oxidoreductase | 4-Aminobutanal + H2O + NADP → GABA + NADPH + 2 H+ | cytosol | 1.2.1.3 | MDA3824290.1 | -
rxn01851_c0: 4-aminobutanal:NAD+ 1-oxidoreductase | H2O + NAD + 4-Aminobutanal → NADH + 2 H+ + GABA | cytosol | 1.2.1.-, 1.2.1.19, 1.2.1.3 | MDA3824290.1 | -

Genes: MDA3822493.1, MDA3822043.1, MDA3823961.1, MDA3823944.1, MDA3822451.1, MDA3822490.1, MDA3823618.1, MDA3822452.1, MDA3824290.1, MDA3821546.1, MDA3824273.1